# Glycolysis / Gluconeogenesis - Mannheimia haemolytica USDA-ARS-USMARC-185
KEGG pathway mht00010
Organism: Mannheimia haemolytica USDA-ARS-USMARC-185 (Prokaryotes > Bacteria > other Gammaproteobacteria > Mannheimia)
Projected from a reference pathway through KEGG orthologs, so not all of it need apply to this organism.
Class: Metabolism > Carbohydrate metabolism

Glycolysis is the process of converting glucose into pyruvate and generating small amounts of ATP (energy) and NADH (reducing power). It is a central pathway that produces important precursor metabolites: six-carbon compounds of glucose-6P and fructose-6P and three-carbon compounds of glycerone-P, glyceraldehyde-3P, glycerate-3P, phosphoenolpyruvate, and pyruvate. Acetyl-CoA, another important precursor metabolite, is produced by oxidative decarboxylation of pyruvate. When the enzyme genes of this pathway are examined in completely sequenced genomes, the reaction steps of three-carbon compounds from glycerone-P to pyruvate form a conserved core module, which is found in almost all organisms and which sometimes contains operon structures in bacterial genomes. Gluconeogenesis is a synthesis pathway of glucose from noncarbohydrate precursors. It is essentially a reversal of glycolysis with minor variations of alternative paths.

Gluconeogenesis, oxaloacetate => fructose-6P (module M00003, complete in this genome):
1) Oxaloacetate => Phosphoenolpyruvate. ATP + Oxaloacetate <=> ADP + Phosphoenolpyruvate + CO2 (R00341, EC 4.1.1.49). Catalysed by phosphoenolpyruvate carboxykinase (ATP): pckA (D648_10120).
2) Phosphoenolpyruvate <=> 2-Phospho-D-glycerate. 2-Phospho-D-glycerate <=> Phosphoenolpyruvate + H2O (R00658, EC 4.2.1.11). Catalysed by enolase 1/2/3: eno (D648_7370).
3) 2-Phospho-D-glycerate <=> 3-Phospho-D-glycerate (R01518, EC 5.4.2.11). Catalysed by 2,3-bisphosphoglycerate-dependent phosphoglycerate mutase: D648_15510.
4) 3-Phospho-D-glycerate <=> 3-Phospho-D-glyceroyl phosphate. ATP + 3-Phospho-D-glycerate <=> ADP + 3-Phospho-D-glyceroyl phosphate (R01512, EC 2.7.2.3). Catalysed by phosphoglycerate kinase: pgk (D648_18560).
5) 3-Phospho-D-glyceroyl phosphate <=> D-Glyceraldehyde 3-phosphate. D-Glyceraldehyde 3-phosphate + Orthophosphate + NAD+ <=> 3-Phospho-D-glyceroyl phosphate + NADH + H+ (R01061, EC 1.2.1.12). Catalysed by glyceraldehyde 3-phosphate dehydrogenase (phosphorylating): gap (D648_14610).
6) D-Glyceraldehyde 3-phosphate <=> Glycerone phosphate (R01015, EC 5.3.1.1). Catalysed by triosephosphate isomerase (TIM): D648_22100.
7) Glycerone phosphate + D-Glyceraldehyde 3-phosphate <=> D-Fructose 1,6-bisphosphate. D-Fructose 1,6-bisphosphate <=> Glycerone phosphate + D-Glyceraldehyde 3-phosphate (R01068, EC 4.1.2.13). Catalysed by fructose-bisphosphate aldolase, class II: D648_18550.
8) D-Fructose 1,6-bisphosphate => D-Fructose 6-phosphate. D-Fructose 1,6-bisphosphate + H2O <=> D-Fructose 6-phosphate + Orthophosphate (R00762, EC 3.1.3.11). Catalysed by fructose-1,6-bisphosphatase II: glpX (D648_12820); fructose-1,6-bisphosphatase I: D648_4040.

Pyruvate oxidation, pyruvate => acetyl-CoA (module M00307, complete in this genome):
1) Pyruvate + Thiamin diphosphate => 2-(alpha-Hydroxyethyl)thiamine diphosphate. Pyruvate + Thiamin diphosphate <=> 2-(alpha-Hydroxyethyl)thiamine diphosphate + CO2 (R00014, EC 1.2.4.1). Catalysed by pyruvate dehydrogenase E1 component: aceE (D648_11580).
2) 2-(alpha-Hydroxyethyl)thiamine diphosphate + Enzyme N6-(lipoyl)lysine <=> [Dihydrolipoyllysine-residue acetyltransferase] S-acetyldihydrolipoyllysine + Thiamin diphosphate (R03270, EC 1.2.4.1). Catalysed by pyruvate dehydrogenase E1 component: aceE.
3) [Dihydrolipoyllysine-residue acetyltransferase] S-acetyldihydrolipoyllysine <=> Acetyl-CoA + Enzyme N6-(dihydrolipoyl)lysine. Acetyl-CoA + Enzyme N6-(dihydrolipoyl)lysine <=> CoA + [Dihydrolipoyllysine-residue acetyltransferase] S-acetyldihydrolipoyllysine (R02569, EC 2.3.1.12). Catalysed by pyruvate dehydrogenase E2 component (dihydrolipoyllysine-residue acetyltransferase): aceF (D648_11590).
- Alternative to steps 1-3: Pyruvate => Acetyl-CoA. Pyruvate + CoA + NAD+ <=> Acetyl-CoA + CO2 + NADH + H+ (R00209, EC 1.2.1.104). Catalysed by pyruvate dehydrogenase E1 component: aceE; dihydrolipoyl dehydrogenase: lpdA (D648_11600); pyruvate dehydrogenase E2 component (dihydrolipoyllysine-residue acetyltransferase): aceF.
4) Enzyme N6-(dihydrolipoyl)lysine <=> Enzyme N6-(lipoyl)lysine. Enzyme N6-(dihydrolipoyl)lysine + NAD+ <=> Enzyme N6-(lipoyl)lysine + NADH + H+ (R07618, EC 1.8.1.4). Catalysed by dihydrolipoyl dehydrogenase: lpdA.

Glycolysis (Embden-Meyerhof pathway), glucose => pyruvate (module M00001, partly present):
1) alpha-D-Glucose => alpha-D-Glucose 6-phosphate. Reaction R01786 or R02189 or R09085. No gene is listed for this step.
2) alpha-D-Glucose 6-phosphate <=> D-Fructose 6-phosphate (R13199, EC 5.3.1.9). Catalysed by glucose-6-phosphate isomerase: D648_18310.
3) D-Fructose 6-phosphate => D-Fructose 1,6-bisphosphate. ATP + D-Fructose 6-phosphate <=> ADP + D-Fructose 1,6-bisphosphate (R00756, EC 2.7.1.11). Catalysed by 6-phosphofructokinase 1: pfkA (D648_16630).
4) D-Fructose 1,6-bisphosphate <=> Glycerone phosphate + D-Glyceraldehyde 3-phosphate. Reaction R01068 (D648_18550), as in step 7 of module M00003.
5) Glycerone phosphate <=> D-Glyceraldehyde 3-phosphate. Reaction R01015 (D648_22100), as in step 6 of module M00003.
6) D-Glyceraldehyde 3-phosphate <=> 3-Phospho-D-glyceroyl phosphate. Reaction R01061 (gap), as in step 5 of module M00003.
7) 3-Phospho-D-glyceroyl phosphate <=> 3-Phospho-D-glycerate. Reaction R01512 (pgk), as in step 4 of module M00003.
8) 3-Phospho-D-glycerate <=> 2-Phospho-D-glycerate. Reaction R01518 (D648_15510), as in step 3 of module M00003.
9) 2-Phospho-D-glycerate <=> Phosphoenolpyruvate. Reaction R00658 (eno), as in step 2 of module M00003.
10) Phosphoenolpyruvate => Pyruvate. ATP + Pyruvate <=> ADP + Phosphoenolpyruvate (R00200, EC 2.7.1.40). Catalysed by pyruvate kinase: pyk (D648_18920).

Further reactions:
- alpha-D-Glucose <=> beta-D-Glucose (R01602, EC 5.1.3.3). Catalysed by aldose 1-epimerase: D648_7180.
- alpha-D-Glucose 6-phosphate <=> beta-D-Glucose 6-phosphate (R02739, EC 5.1.3.15, 5.3.1.9). Catalysed by glucose-6-phosphate 1-epimerase: D648_8840, D648_4050; glucose-6-phosphate isomerase: D648_18310.
- alpha-D-Glucose 6-phosphate <=> beta-D-Fructose 6-phosphate (R02740, EC 5.3.1.9). Catalysed by glucose-6-phosphate isomerase: D648_18310.
- Ethanol <=> Acetaldehyde. Ethanol + NADP+ <=> Acetaldehyde + NADPH + H+ (R00746, EC 1.1.1.2). Catalysed by alcohol dehydrogenase (NADP+): D648_23040.
- Ethanol <=> Acetaldehyde. Ethanol + NAD+ <=> Acetaldehyde + NADH + H+ (R00754, EC 1.1.1.1). Catalysed by acetaldehyde dehydrogenase / alcohol dehydrogenase: D648_17620.
- D-Glucose 1-phosphate => alpha-D-Glucose. D-Glucose 1-phosphate + H2O <=> alpha-D-Glucose + Orthophosphate (R00947, EC 3.1.3.10). Catalysed by glucose-1-phosphatase: D648_17860.
- D-Glucose => alpha-D-Glucose 6-phosphate. Protein N(pi)-phospho-L-histidine + D-Glucose <=> Protein histidine + alpha-D-Glucose 6-phosphate (R02738, EC 2.7.1.199). Catalysed by sugar PTS system EIIA component: D648_4150; glucose PTS system EIICB or EIICBA component: D648_7500.
- Salicin => Salicin 6-phosphate. Protein N(pi)-phospho-L-histidine + Salicin <=> Protein histidine + Salicin 6-phosphate (R04394, EC 2.7.1.-). Catalysed by sugar PTS system EIIA component: D648_4150.
- Arbutin => Arbutin 6-phosphate. Protein N(pi)-phospho-L-histidine + Arbutin <=> Protein histidine + Arbutin 6-phosphate (R05132, EC 2.7.1.-). Catalysed by sugar PTS system EIIA component: D648_4150.

Compounds on the reference map, across all species:
Pyruvate; Acetyl-CoA; D-Glucose; Acetate; Oxaloacetate; Thiamin diphosphate; Phosphoenolpyruvate; Acetaldehyde; D-Fructose 6-phosphate; D-Glucose 1-phosphate; Glycerone phosphate; D-Glyceraldehyde 3-phosphate; (S)-Lactate; 3-Phospho-D-glycerate; beta-D-Glucose; 3-Phospho-D-glyceroyl phosphate; alpha-D-Glucose; D-Fructose 1,6-bisphosphate; Ethanol; 2-Phospho-D-glycerate; alpha-D-Glucose 6-phosphate; 2,3-Bisphospho-D-glycerate; beta-D-Glucose 6-phosphate; Salicin; 2-(alpha-Hydroxyethyl)thiamine diphosphate; Arbutin; Arbutin 6-phosphate; Salicin 6-phosphate; Enzyme N6-(lipoyl)lysine; Enzyme N6-(dihydrolipoyl)lysine; [Dihydrolipoyllysine-residue acetyltransferase] S-acetyldihydrolipoyllysine

Modules complete in this genome:
- Glycolysis, core module involving three-carbon compounds (M00002)
- Gluconeogenesis, oxaloacetate => fructose-6P (M00003)
- Pyruvate oxidation, pyruvate => acetyl-CoA (M00307)

Related pathways:
- Citrate cycle (TCA cycle); Pentose phosphate pathway; Starch and sucrose metabolism; Pyruvate metabolism; Propanoate metabolism; Carbon fixation by Calvin cycle
